One subsystem of Prevotella_copri (ChildrenGutMicrobialGEMs), a genome-scale metabolic model of an organism that the file does not name: 6 reactions.

1. 1-Deoxy-D-xylulose-5-phosphate pyruvate-lyase (carboxylating), EC 2.2.1.7
   H+ + Glyceraldehyde3-phosphate + Pyruvate → CO2 + 1-deoxy-D-xylulose5-phosphate  (cyrosol)

2. ATP:4-amino-5-hydroxymethyl-2-methylpyrimidine 5-phosphotransferase, EC 2.7.1.49
   ATP + Toxopyrimidine ⇌ ADP + 4-Amino-5-phosphomethyl-2-methylpyrimidine  (cyrosol)

3. ATP:4-amino-2-methyl-5-phosphomethylpyrimidine phosphotransferase, EC 2.7.4.7
   ATP + 4-Amino-5-phosphomethyl-2-methylpyrimidine ⇌ ADP + 4-Amino-2-methyl-5-diphosphomethylpyrimidine  (cyrosol)

4. 2-Methyl-4-amino-5-hydroxymethylpyrimidine-diphosphate:4-methyl-5-, EC 2.5.1.3
   H+ + 4-Methyl-5--2-phosphoethyl-thiazole + 4-Amino-2-methyl-5-diphosphomethylpyrimidine ⇌ PPi + Thiamine phosphate  (cyrosol)

5. ATP:thiamin-phosphate phosphotransferase, EC 2.7.4.16
   ATP + Thiamine phosphate ⇌ ADP + TPP  (cyrosol)

6. ATP:4-methyl-5-(2-hydroxyethyl)-thiazole 2-phosphotransferase, EC 2.7.1.50
   ATP + 4-Methyl-5--2-hydroxyethyl-thiazole ⇌ ADP + 4-Methyl-5--2-phosphoethyl-thiazole  (cyrosol)

Subsystem: Thiamine metabolism